Cardiolipin Biosynthesis CL(a-13:0/16:0/18:0/a-25:0) (SMP0234677)

Organism: Homo sapiens
Category: Metabolite Pathway / Metabolic

Description
Cardiolipin (CL) is an important component of the inner mitochondrial membrane where it constitutes about 20% of the total lipid composition. It is essential for the optimal function of numerous enzymes that are involved in mitochondrial energy metabolism (Wikipedia). Cardiolipin biosynthesis occurs mainly in the mitochondria, but there also exists an alternative synthesis route for CDP-diacylglycerol that takes place in the endoplasmic reticulum. This second route may supplement this pathway. All membrane-localized enzymes are coloured dark green in the image. First, dihydroxyacetone phosphate (or glycerone phosphate) from glycolysis is used by the cytosolic enzyme glycerol-3-phosphate dehydrogenase [NAD(+)] to synthesize sn-glycerol 3-phosphate. Second, the mitochondrial outer membrane enzyme glycerol-3-phosphate acyltransferase esterifies an acyl-group to the sn-1 position of sn-glycerol 3-phosphate to form 1-acyl-sn-glycerol 3-phosphate (lysophosphatidic acid or LPA). Third, the enzyme 1-acyl-sn-glycerol-3-phosphate acyltransferase converts LPA into phosphatidic acid (PA or 1,2-diacyl-sn-glycerol 3-phosphate) by esterifying an acyl-group to the sn-2 position of the glycerol backbone. PA is then transferred to the inner mitochondrial membrane to continue cardiolipin synthesis. Fourth, magnesium-dependent phosphatidate cytidylyltransferase catalyzes the conversion of PA into CDP-diacylglycerol. Fifth, CDP-diacylglycerol--glycerol-3-phosphate 3-phosphatidyltransferase synthesizes phosphatidylglycerophosphate (PGP). Sixth, phosphatidylglycerophosphatase and protein-tyrosine phosphatase dephosphorylates PGP to form phosphatidylglycerol (PG). Last, cardiolipin synthase catalyzes the synthesis of cardiolipin by transferring a phosphatidyl group from a second CDP-diacylglycerol to PG. It requires a divalent metal cation cofactor.

Proteins
Glycerol-3-phosphate dehydrogenase [NAD(+)], cytoplasmic (GPD1, P21695); 1-Acyl-sn-glycerol-3-phosphate acyltransferase epsilon (AGPAT5, Q9NUQ2); Phosphatidate cytidylyltransferase 2 (CDS2, O95674); CDP-diacylglycerol--glycerol-3-phosphate 3-phosphatidyltransferase, mitochondrial (PGS1, Q32NB8); Phosphatidylglycerophosphatase and protein-tyrosine phosphatase 1 (PTPMT1, Q8WUK0); Cardiolipin synthase (CRLS1, Q9UJA2); Glycerol-3-phosphate acyltransferase

Genes in the diagram
GPAM

Metabolites
Anteisotridecanoyl-CoA; Coenzyme A; Cytidine monophosphate; Cytidine triphosphate; Dihydroxyacetone phosphate; Glycerol 3-phosphate; Hydrogen Ion; LysoPA(a-13:0/0:0); NAD; NADH; PG(16:0/16:0); Phosphate; Pyrophosphate; Water

Reactions among these elements
1. Dihydroxyacetone phosphate + NADH => Glycerol 3-phosphate + NAD; enzyme: Glycerol-3-phosphate dehydrogenase [NAD(+)], cytoplasmic (GPD1)
2. Anteisotridecanoyl-CoA + Glycerol 3-phosphate => Coenzyme A + LysoPA(a-13:0/0:0); enzyme: Glycerol-3-phosphate acyltransferase (GPAM)

References
PMID 16678169, PMID 21173190, PMID 22409430, PMID 16460752, PMID 24549054, PMID 7772607, PMID 14702039, PMID 17974005